# Metabolic pathways - Prunus persica (peach) (part 13 of 13)
KEGG pathway pper01100
Organism: Prunus persica (peach) (Eukaryotes > Plants > Eudicots > Rose family)
Projected from a reference pathway through KEGG orthologs, so not all of it need apply to this organism.

Further reactions
- L-Selenocysteine <=> L-Selenocystathionine. O-Succinyl-L-homoserine + L-Selenocysteine <=> L-Selenocystathionine + Succinate (R04946, EC 2.5.1.48). Catalysed by cystathionine gamma-synthase: 18782333.
- GA1 <=> GA2. GA1 + H2O <=> GA2 + D-Galactose (R05112, EC 3.2.1.23). Catalysed by beta-galactosidase: 18784064.
- GA2 <=> Lactosylceramide. GA2 + H2O <=> Lactosylceramide + N-Acetyl-D-galactosamine (R03492, EC 3.2.1.52). Catalysed by hexosaminidase: 18786523, 18787548.
- Guanosine 3'-phosphate <=> Guanosine. Guanosine 3'-phosphate + H2O <=> Guanosine + Orthophosphate (R02148, EC 3.1.3.6). Catalysed by 5'/3'-nucleotidase: 18771206, 18783084, 18790958.
- trans-3-Chloroacrylic acid <=> trans-3-Chloroallyl aldehyde. trans-3-Chloroallyl aldehyde + H2O <=> trans-3-Chloroacrylic acid + 2 H+ (R05237, EC 1.2.1.3). Catalysed by aldehyde dehydrogenase (NAD+): 18769757, 18777134, 18778473, 18788627, 18789616.
- trans-3-Chloroallyl aldehyde <=> trans-3-Chloro-2-propene-1-ol. trans-3-Chloro-2-propene-1-ol + NAD+ <=> trans-3-Chloroallyl aldehyde + NADH + H+ (R05233, EC 1.1.1.1). Catalysed by alcohol dehydrogenase: 18775778, 18777668; S-(hydroxymethyl)glutathione dehydrogenase / alcohol dehydrogenase: 18766879, 18786967, 18793263, 18793903.
- cis-3-Chloroacrylic acid <=> cis-3-Chloroallyl aldehyde. cis-3-Chloroallyl aldehyde + H2O <=> cis-3-Chloroacrylic acid + 2 H+ (R05238, EC 1.2.1.3). Catalysed by aldehyde dehydrogenase (NAD+): 18769757, 18777134, 18778473, 18788627, 18789616.
- cis-3-Chloroallyl aldehyde <=> cis-3-Chloro-2-propene-1-ol. cis-3-Chloro-2-propene-1-ol + NAD+ <=> cis-3-Chloroallyl aldehyde + NADH + H+ (R05234, EC 1.1.1.1). Catalysed by alcohol dehydrogenase: 18775778, 18777668; S-(hydroxymethyl)glutathione dehydrogenase / alcohol dehydrogenase: 18766879, 18786967, 18793263, 18793903.
- Chloroacetic acid <=> Chloroacetaldehyde. Chloroacetaldehyde + NAD+ + H2O <=> Chloroacetic acid + NADH + H+ (R05286, EC 1.2.1.3). Catalysed by aldehyde dehydrogenase (NAD+): 18769757, 18777134, 18778473, 18788627, 18789616.
- 1-Phosphatidyl-1D-myo-inositol 3,5-bisphosphate <=> 1-Phosphatidyl-1D-myo-inositol 3-phosphate. ATP + 1-Phosphatidyl-1D-myo-inositol 3-phosphate <=> ADP + 1-Phosphatidyl-1D-myo-inositol 3,5-bisphosphate (R05802, EC 2.7.1.150). Catalysed by 1-phosphatidylinositol-3-phosphate 5-kinase: 18767912, 18771295, 18781849, 18793898.
- L-Allothreonine <=> Glycine. L-Allothreonine <=> Glycine + Acetaldehyde (R06171, EC 4.1.2.48). Catalysed by threonine aldolase: 18775260.
- Kaempferol <=> Quercetin. Kaempferol + [Reduced NADPH---hemoprotein reductase] + Oxygen <=> Quercetin + [Oxidized NADPH---hemoprotein reductase] + H2O (R06538, EC 1.14.14.82). Catalysed by flavonoid 3'-monooxygenase: 18777306.
- (-)-Epicatechin <=> Cyanidin. (-)-Epicatechin + 2 NADP+ <=> Cyanidin + 2 NADPH + H+ (R06542, EC 1.3.1.77). Catalysed by anthocyanidin reductase: 18778549.
- Cyanidin <=> Leucocyanidin. Cyanidin + Succinate + CO2 + 2 H2O <=> Leucocyanidin + 2-Oxoglutarate + Oxygen + H+ (R05036, EC 1.14.20.4). Catalysed by anthocyanidin synthase: 18777055.
- Leucocyanidin <=> Taxifolin. Leucocyanidin + NADP+ <=> Taxifolin + NADPH + H+ (R03636, EC 1.1.1.219). Catalysed by bifunctional dihydroflavonol 4-reductase/flavanone 4-reductase: 18788884.
- Leucocyanidin <=> Taxifolin. Leucocyanidin + 2-Oxoglutarate + Oxygen <=> Taxifolin + Succinate + CO2 + H2O (R05723, EC 1.14.20.4). Catalysed by anthocyanidin synthase: 18777055.
- 1-(1-Alkenyl)-sn-glycero-3-phosphoethanolamine <=> O-1-Alk-1-enyl-2-acyl-sn-glycero-3-phosphoethanolamine. O-1-Alk-1-enyl-2-acyl-sn-glycero-3-phosphoethanolamine + H2O <=> 1-(1-Alkenyl)-sn-glycero-3-phosphoethanolamine + Carboxylate (R07379, EC 3.1.1.4). Catalysed by secretory phospholipase A2: 18792875; TAG lipase / steryl ester hydrolase / phospholipase A2 / LPA acyltransferase: 18771147.
- Teasterone <=> Cathasterone. Cathasterone + Oxygen + Reduced acceptor <=> Teasterone + H2O + Acceptor (R07431, EC 1.14.-.-). Catalysed by 3-epi-6-deoxocathasterone 23-monooxygenase: 18771246; 3-epi-6-deoxocathasterone 23-monooxygenase: 18784338.
- Cathasterone <=> 6-Oxocampestanol. 6-Oxocampestanol + Oxygen + NADPH <=> Cathasterone + NADP+ + H2O (R07430, EC 1.14.13.-). Catalysed by steroid 22S-hydroxylase: 18770032.
- Campestanol <=> 6-Deoxocathasterone. Campestanol + Oxygen + [Reduced NADPH---hemoprotein reductase] <=> 6-Deoxocathasterone + [Oxidized NADPH---hemoprotein reductase] + H2O (R07454, EC 1.14.14.178). Catalysed by steroid 22S-hydroxylase: 18770032; steroid 22S-hydroxylase: 18782463, 18784320.
- Typhasterol <=> Castasterone. Typhasterol + NADPH + H+ + Oxygen <=> Castasterone + NADP+ + H2O (R07470, EC 1.14.-.-). Catalysed by typhasterol/6-deoxotyphasterol 2alpha-hydroxylase: 18783701.
- Abscisic acid glucose ester <=> Abscisate. Abscisate + UDP-glucose <=> Abscisic acid glucose ester + UDP (R07575, EC 2.4.1.263). Catalysed by abscisate beta-glucosyltransferase: 18766834, 18767270.
- 9-cis-Retinol <=> 9-cis-Retinal. 9-cis-Retinol + NADP+ <=> 9-cis-Retinal + NADPH + H+ (R08383, EC 1.1.1.-). Catalysed by dehydrogenase/reductase SDR family member 4: 18778514.
- N-Acetyl-D-galactosamine <=> N-Acetyl-alpha-D-galactosamine 1-phosphate. N-Acetyl-D-galactosamine + ATP <=> N-Acetyl-alpha-D-galactosamine 1-phosphate + ADP (R08967, EC 2.7.1.157). Catalysed by N-acetylgalactosamine kinase: 18790144.
- 7(1)-Hydroxychlorophyll a <=> Chlorophyll b. 7(1)-Hydroxychlorophyll a + NAD+ <=> Chlorophyll b + NADH + H+ (R09069, EC 1.1.1.294). Catalysed by chlorophyll(ide) b reductase: 18769109, 18786526.
- Chlorophyll b <=> Chlorophyllide b. Chlorophyllide b + Phytyl diphosphate <=> Chlorophyll b + Diphosphate (R09067, EC 2.5.1.62). Catalysed by chlorophyll/bacteriochlorophyll a synthase: 18774974.
- Chlorophyll b <=> Chlorophyllide b. Chlorophyll b + H2O <=> Chlorophyllide b + Phytol (R09068, EC 3.1.1.14). Catalysed by chlorophyllase: 18768229, 18792394.
- 7(1)-Hydroxychlorophyll a <=> Chlorophyll b. 7(1)-Hydroxychlorophyll a + NADP+ <=> Chlorophyll b + NADPH + H+ (R09070, EC 1.1.1.294). Catalysed by chlorophyll(ide) b reductase: 18769109, 18786526.
- 7(1)-Hydroxychlorophyll a <=> Chlorophyll a. 7(1)-Hydroxychlorophyll a + 2 Reduced ferredoxin + 2 H+ <=> Chlorophyll a + 2 Oxidized ferredoxin + H2O (R09071, EC 1.17.7.2). Catalysed by 7-hydroxymethyl chlorophyll a reductase: 18793873.
- Links Long-chain acyl-CoA and CoA. Long-chain acyl-CoA + H2O <=> Long-chain fatty acid + CoA (R09450, EC 3.1.2.2). Catalysed by acyl-coenzyme A thioesterase 1/2/4: 18784798.
- Leukotriene C4 <=> Leukotriene D4. Leukotriene C4 + H2O <=> Leukotriene D4 + L-Glutamate (R09875, EC 3.4.19.14). Catalysed by gamma-glutamyltranspeptidase / glutathione hydrolase / leukotriene-C4 hydrolase: 18771318, 18772755.
- Linamarin <=> Acetone cyanohydrin. Linamarin + H2O <=> Acetone cyanohydrin + beta-D-Glucose (R10040, EC 3.2.1.21). Catalysed by beta-glucosidase: 18768044, 18770404, 18770798, 18773165, 18773544, 18773605, 18773710, 18773790, 18774589, 18775350, 18775538, 18776767, 18778261, 18785825, 18786590, 18787638, 18790233, 18792862; beta-glucosidase: 18771678, 18773178, 18773440, 18774307, 18774793, 18775509, 18786211, 18786784, 18787238; beta-glucosidase: 18777625, 18778439, 18779132.
- Very-long-chain (3R)-3-hydroxyacyl-CoA <=> Very-long-chain 3-oxoacyl-CoA. Very-long-chain (3R)-3-hydroxyacyl-CoA + NADP+ <=> Very-long-chain 3-oxoacyl-CoA + NADPH + H+ (R10826, EC 1.1.1.330). Catalysed by 17beta-estradiol 17-dehydrogenase / very-long-chain 3-oxoacyl-CoA reductase: 18788132, 18789804, 18790432.
- Very-long-chain (3R)-3-hydroxyacyl-CoA <=> Very-long-chain trans-2,3-dehydroacyl-CoA. Very-long-chain (3R)-3-hydroxyacyl-CoA <=> Very-long-chain trans-2,3-dehydroacyl-CoA + H2O (R10827, EC 4.2.1.134). Catalysed by very-long-chain (3R)-3-hydroxyacyl-CoA dehydratase: 18772196, 18773179.
- 1-Phosphatidyl-1D-myo-inositol 3,5-bisphosphate <=> 1-Phosphatidyl-1D-myo-inositol 5-phosphate. 1-Phosphatidyl-1D-myo-inositol 3,5-bisphosphate + H2O <=> 1-Phosphatidyl-1D-myo-inositol 5-phosphate + Orthophosphate (R10928, EC 3.1.3.95). Catalysed by myotubularin-related protein 1/2: 18785424.
- (S)-2-Aminobutanoate <=> 2-Oxobutanoate. (S)-2-Aminobutanoate + 2-Oxoglutarate <=> 2-Oxobutanoate + L-Glutamate (R10991, EC 2.6.1.42). Catalysed by branched-chain amino acid aminotransferase: 18766367, 18767948, 18773202, 18789451, 18790912.
- (S)-2-Aminobutanoate <=> 2-Oxobutanoate. L-Alanine + 2-Oxobutanoate <=> Pyruvate + (S)-2-Aminobutanoate (R10992, EC 2.6.1.44). Catalysed by alanine-glyoxylate transaminase / (R)-3-amino-2-methylpropionate-pyruvate transaminase: 18774709, 18774891, 18792092.
- (S)-2-Aminobutanoate <=> gamma-L-Glutamyl-L-2-aminobutyrate. ATP + L-Glutamate + (S)-2-Aminobutanoate <=> ADP + Orthophosphate + gamma-L-Glutamyl-L-2-aminobutyrate (R10993, EC 6.3.2.2). Catalysed by glutamate---cysteine ligase: 18777525, 18777994.
- gamma-L-Glutamyl-L-2-aminobutyrate <=> Ophthalmate. ATP + gamma-L-Glutamyl-L-2-aminobutyrate + Glycine <=> ADP + Orthophosphate + Ophthalmate (R10994, EC 6.3.2.3). Catalysed by glutathione synthase: 18772608.
- 1-Phosphatidyl-1D-myo-inositol 3,5-bisphosphate <=> 1-Phosphatidyl-1D-myo-inositol 3-phosphate. 1-Phosphatidyl-1D-myo-inositol 3,5-bisphosphate + H2O <=> 1-Phosphatidyl-1D-myo-inositol 3-phosphate + Orthophosphate (R12124, EC 3.1.3.-). Catalysed by phosphatidylinositol 3,5-bisphosphate 5-phosphatase: 18769972, 18782833, 18790855.
- Polyprenol <=> Dolichol. Dolichol + NADP+ <=> Polyprenol + NADPH + H+ (R12299, EC 1.3.1.94). Catalysed by 3-oxo-5-alpha-steroid 4-dehydrogenase 3 / polyprenol reductase: 18766685.
- Dolichol <=> Dolichyl phosphate. CTP + Dolichol <=> CDP + Dolichyl phosphate (R01018, EC 2.7.1.108). Catalysed by dolichol kinase: 18773176.
- Dolichal <=> ditrans,polycis-Polyprenal. Dolichal + NADP+ <=> ditrans,polycis-Polyprenal + NADPH + H+ (R13444, EC 1.3.1.94). Catalysed by 3-oxo-5-alpha-steroid 4-dehydrogenase 3 / polyprenol reductase: 18766685.
- C22972 <=> C22966 + Hexadecanoic acid. C22972 + H2O <=> C22966 + Hexadecanoic acid (R12687, EC 3.-.-.-). Catalysed by GPI inositol-deacylase: 18782771.
- C22966 <=> C22967. C22966 + H2O <=> C22967 + Unsaturated fatty acid (R13395, EC 3.1.1.-). Catalysed by post-GPI attachment to proteins factor 3: 18787442.
- Daidzin <=> Daidzein. Daidzin + H2O <=> Daidzein + beta-D-Glucose (R13051, EC 3.2.1.21). Catalysed by beta-glucosidase: 18771678, 18773178, 18773440, 18774307, 18774793, 18775509, 18786211, 18786784, 18787238; beta-glucosidase: 18777625, 18778439, 18779132.
- Acyl-[acyl-carrier protein] + Malonyl-[acyl-carrier protein] <=> 3-Oxoacyl-[acyl-carrier protein] + CO2 + Acyl-carrier protein (R02768, EC 2.3.1.179). Catalysed by 3-oxoacyl-[acyl-carrier-protein] synthase II: 18770245, 18776134, 18780703, 18782491, 18782594.

Other genes on the map
- 18782473: cytochrome b-c1 complex subunit Rieske-4, mitochondrial [K00411; EC 7.1.1.8]
- 18792381: cytochrome b-c1 complex subunit Rieske-4, mitochondrial [K00411; EC 7.1.1.8]
- 18782452: cytochrome c1-2, heme protein, mitochondrial [K00413]
- 18788246: cytochrome b-c1 complex subunit 6 [K00416]
- 18791434: cytochrome b-c1 complex subunit 7-2 [K00417]
- 18771852: cytochrome b-c1 complex subunit 9 [K00419]
- 18790087: cytochrome b-c1 complex subunit 9 [K00419]
- 18771127: ATPase 8, plasma membrane-type [K01535; EC 7.1.2.1]
- 18771422: plasma membrane ATPase 1 [K01535; EC 7.1.2.1]
- 18777334: ATPase 11, plasma membrane-type [K01535; EC 7.1.2.1]
- 18778035: ATPase 11, plasma membrane-type [K01535; EC 7.1.2.1]
- 18782543: ATPase 10, plasma membrane-type [K01535; EC 7.1.2.1]
- 18782620: plasma membrane ATPase 1 [K01535; EC 7.1.2.1]
- 18784254: ATPase 9, plasma membrane-type [K01535; EC 7.1.2.1]
- 18791052: plasma membrane ATPase 4 [K01535; EC 7.1.2.1]
- 18793814: plasma membrane ATPase 4 [K01535; EC 7.1.2.1]
- atpI (9978699): ATP synthase CF0 subunit IV [K02108]
- 18788179: ATP synthase subunit b', chloroplastic [K02109]
- atpF (9978697): ATP synthase CF0 subunit I [K02109]
- atpH (9978698): ATP synthase CF0 subunit III [K02110]
- atpA (9978696): ATP synthase CF1 alpha subunit [K02111; EC 7.1.2.2, 7.2.2.1]
- atpB (9978732): ATP synthase CF1 beta subunit [K02112; EC 7.1.2.2, 7.2.2.1]
- 18767913: ATP synthase delta chain, chloroplastic [K02113]
- 18786482: uncharacterized protein LOC18786482 isoform X1 [K02113]
- atpE (9978731): ATP synthase CF1 epsilon subunit [K02114]
- 18778891: ATP synthase gamma chain, chloroplastic [K02115]
- 18781308: ATP synthase gamma chain, chloroplastic [K02115]
- 109946432: ATP synthase subunit beta, mitochondrial [K02133; EC 7.1.2.2]
- 109949169: ATP synthase subunit beta, mitochondrial [K02133; EC 7.1.2.2]
- 18777530: ATP synthase subunit delta', mitochondrial [K02134]
- 18786219: ATP synthase subunit delta', mitochondrial [K02134]
- 18783201: ATP synthase subunit epsilon, mitochondrial [K02135]
- 18776175: ATP synthase subunit gamma, mitochondrial [K02136]
- 18785740: ATP synthase subunit O, mitochondrial isoform X2 [K02137]
- 18786806: ATP synthase subunit d, mitochondrial [K02138]
- 18769397: uncharacterized protein LOC18769397 [K02140]
- 18781838: uncharacterized protein LOC18781838 isoform X2 [K02140]
- 18791571: uncharacterized protein LOC18791571 [K02140]
- 18787671: V-type proton ATPase subunit H [K02144]
- 18781851: V-type proton ATPase catalytic subunit A [K02145; EC 7.1.2.2]
- 18782442: V-type proton ATPase subunit d2 [K02146]
- 18768303: V-type proton ATPase subunit B2 [K02147]
- 18783505: V-type proton ATPase subunit C [K02148]
- 18783488: V-type proton ATPase subunit D [K02149]
- 18773197: V-type proton ATPase subunit E2 [K02150]
- 18777104: V-type proton ATPase subunit E [K02150]
- 18772703: V-type proton ATPase subunit F [K02151]
- 18778003: V-type proton ATPase subunit F [K02151]
- 18774244: V-type proton ATPase subunit G [K02152]
- 18783622: V-type proton ATPase subunit G [K02152]
- 18788185: V-type proton ATPase subunit G 1 [K02152]
- 18778525: V-type proton ATPase subunit e1 [K02153]
- 18779290: V-type proton ATPase subunit e1 [K02153]
- 18766712: V-type proton ATPase subunit a3 [K02154]
- 18774004: V-type proton ATPase subunit a1 [K02154]
- 18791973: V-type proton ATPase subunit a3 [K02154]
- 18768326: V-type proton ATPase 16 kDa proteolipid subunit [K02155]
- 18771680: V-type proton ATPase 16 kDa proteolipid subunit [K02155]
- 18791874: V-type proton ATPase 16 kDa proteolipid subunit [K02155]
- 18792269: V-type proton ATPase 16 kDa proteolipid subunit [K02155]
- 18771760: cytochrome c oxidase assembly protein COX11, mitochondrial [K02258]
- 18783475: cytochrome c oxidase assembly protein COX11, mitochondrial [K02258]
- 18778968: cytochrome c oxidase copper chaperone 1 [K02260]
- 109946234: putative cytochrome c oxidase subunit 5b-like [K02265]
- 18791693: cytochrome c oxidase subunit 5b-2, mitochondrial [K02265]
- 18773925: cytochrome c oxidase subunit 6a, mitochondrial [K02266]
- 18776504: cytochrome c oxidase subunit 6b-3 [K02267]
- 18789059: cytochrome c oxidase subunit 6b-1 [K02267]
- 18791186: cytochrome c oxidase subunit 6b-2 isoform X2 [K02267]
- petA (9978738): cytochrome f [K02634]
- petB (9978757): cytochrome b6 [K02635]
- petD (9978758): cytochrome b6/f complex subunit IV [K02637]
- 18793285: plastocyanin [K02638]
- 18773648: ferredoxin, root R-B1 [K02639]
- 18777663: LOW QUALITY PROTEIN: ferredoxin-5, chloroplastic [K02639]
- 18788313: ferredoxin [K02639]
- 18792990: uncharacterized protein LOC18792990 [K02639]
- 18793223: ferredoxin, root R-B2 [K02639]
- petG (9978744): cytochrome b6/f complex subunit V [K02640]
- 18770595: ferredoxin--NADP reductase, leaf isozyme, chloroplastic [K02641; EC 1.18.1.2]
- 18778840: ferredoxin--NADP reductase, root isozyme, chloroplastic [K02641; EC 1.18.1.2]
- 18791706: photosystem I reaction center subunit II, chloroplastic [K02692]
- 18766290: photosystem I reaction center subunit IV B, chloroplastic [K02693]
- 18778914: photosystem I reaction center subunit III, chloroplastic [K02694]
- 18784475: photosystem I reaction center subunit VI, chloroplastic [K02695]
- psaI (9978735): photosystem I subunit VIII [K02696]
- psaJ (9978747): photosystem I subunit IX [K02697]
- 18779287: photosystem I reaction center subunit psaK, chloroplastic [K02698]
- 18773231: photosystem I reaction center subunit XI, chloroplastic [K02699]
- 18778880: photosystem I reaction center subunit N, chloroplastic [K02701]
- psbB (9978753): photosystem II CP47 chlorophyll apoprotein [K02704]
- psbC (9978712): photosystem II CP43 chlorophyll apoprotein [K02705]
- psbE (9978742): photosystem II cytochrome b559 alpha subunit [K02707]
- psbF (9978741): photosystem II cytochrome b559 beta subunit [K02708]
- psbH (9978756): photosystem II phosphoprotein [K02709]
- psbI (9978692): photosystem II protein I [K02710]
- psbJ (9978739): photosystem II protein J [K02711]
- psbK (9978691): photosystem II protein K [K02712]
- psbL (9978740): photosystem II protein L [K02713]
- psbM (9978706): photosystem II protein M [K02714]
- 18769641: oxygen-evolving enhancer protein 1, chloroplastic [K02716]
- 18783211: oxygen-evolving enhancer protein 2, chloroplastic [K02717]
- 18785122: psbP-like protein 1, chloroplastic [K02717]
- psbT (9978754): photosystem II protein T [K02718]
- 18766797: photosystem II reaction center W protein, chloroplastic [K02721]
- 18790277: photosystem II core complex proteins psbY, chloroplastic [K02723]
- psbZ (9978714): photosystem II protein Z [K02724]
- 18778431: photosystem II 10 kDa polypeptide, chloroplastic [K03541]
- 18791464: photosystem II 22 kDa protein, chloroplastic [K03542]
- 18790394: V-type proton ATPase subunit c''1 [K03661]
- petN (9978705): cytochrome b6/f complex subunit VIII [K03689]
- 18773086: internal alternative NAD(P)H-ubiquinone oxidoreductase A1, mitochondrial [K03885; EC 1.6.5.9]
- 18778444: internal alternative NAD(P)H-ubiquinone oxidoreductase A1, mitochondrial [K03885; EC 1.6.5.9]
- 18778565: external alternative NAD(P)H-ubiquinone oxidoreductase B3, mitochondrial [K03885; EC 1.6.5.9]
- 18782340: external alternative NAD(P)H-ubiquinone oxidoreductase B3, mitochondrial [K03885; EC 1.6.5.9]
- 18783956: external alternative NAD(P)H-ubiquinone oxidoreductase B1, mitochondrial isoform X1 [K03885; EC 1.6.5.9]
- 18774044: NADH dehydrogenase [ubiquinone] iron-sulfur protein 4, mitochondrial [K03937]
- 18792996: NADH dehydrogenase [ubiquinone] iron-sulfur protein 4, mitochondrial [K03937]
- 18766701: NADH dehydrogenase [ubiquinone] iron-sulfur protein 5-B [K03938]
- 18787215: NADH dehydrogenase [ubiquinone] iron-sulfur protein 6, mitochondrial [K03939]
- 18772644: NADH dehydrogenase [ubiquinone] 1 alpha subcomplex subunit 1 [K03945]
- 18778464: NADH dehydrogenase [ubiquinone] 1 alpha subcomplex subunit 2 isoform X1 [K03946]
- 18786190: probable NADH dehydrogenase [ubiquinone] 1 alpha subcomplex subunit 5, mitochondrial [K03949]
- 18786488: NADH dehydrogenase [ubiquinone] 1 alpha subcomplex subunit 6 [K03950]
- 18789988: NADH dehydrogenase [ubiquinone] 1 alpha subcomplex subunit 8-B [K03952]
- 18766573: NADH dehydrogenase [ubiquinone] 1 alpha subcomplex subunit 9, mitochondrial [K03953]
- 18772222: acyl carrier protein 2, mitochondrial [K03955]
- 18779286: acyl carrier protein 3, mitochondrial [K03955]
- 18787332: acyl carrier protein 1, mitochondrial [K03955]
- 18789953: NADH dehydrogenase [ubiquinone] 1 beta subcomplex subunit 7 [K03963]
- 18767764: NADH dehydrogenase [ubiquinone] 1 beta subcomplex subunit 9 [K03965]
- 18777616: NADH dehydrogenase [ubiquinone] 1 beta subcomplex subunit 10-B [K03966]
- 18784500: glycosylphosphatidylinositol anchor attachment 1 protein isoform X3 [K05289]
- 18772282: putative GPI-anchor transamidase [K05290]
- 18766792: GPI transamidase component PIG-S [K05291]
- 18768399: GPI transamidase component PIG-T [K05292]
- 18775819: phosphatidylinositol glycan anchor biosynthesis class U protein [K05293]
- 18788691: cytochrome c [K08738]
- 18780368: photosynthetic NDH subunit of lumenal location 3, chloroplastic [K08901]
- 18781364: oxygen-evolving enhancer protein 3, chloroplastic [K08901]
- 18788967: photosynthetic NDH subunit of lumenal location 3, chloroplastic isoform X1 [K08901]
- 18792266: photosynthetic NDH subunit of lumenal location 2, chloroplastic [K08901]
- 18782033: photosystem II repair protein PSB27-H1, chloroplastic [K08902]
- 18766859: photosystem II reaction center PSB28 protein, chloroplastic [K08903]
- 18772493: photosystem I reaction center subunit V, chloroplastic [K08905]
- 18778196: cytochrome c6, chloroplastic isoform X2 [K08906]
- 18768163: chlorophyll a-b binding protein 6, chloroplastic [K08907]
- 18770687: photosystem I chlorophyll a/b-binding protein 6, chloroplastic [K08908]
- 18792445: chlorophyll a-b binding protein, chloroplastic [K08908]
- 18784267: chlorophyll a-b binding protein 8, chloroplastic [K08909]
- 18777388: chlorophyll a-b binding protein P4, chloroplastic [K08910]
- 18791840: photosystem I chlorophyll a/b-binding protein 5, chloroplastic [K08911]
- 18778652: chlorophyll a-b binding protein of LHCII type 1 [K08912]
- 18780446: chlorophyll a-b binding protein of LHCII type 1 [K08912]
- 18783395: chlorophyll a-b binding protein of LHCII type 1 [K08912]
- 18783507: chlorophyll a-b binding protein of LHCII type 1 [K08912]
- 18788104: chlorophyll a-b binding protein of LHCII type 1 [K08912]
- 18784145: chlorophyll a-b binding protein 151, chloroplastic [K08913]
- 18779585: chlorophyll a-b binding protein 3, chloroplastic [K08914]
- 109949776: chlorophyll a-b binding protein CP29.1, chloroplastic [K08915]
- 18787018: chlorophyll a-b binding protein CP29.3, chloroplastic [K08915]
- 18768002: chlorophyll a-b binding protein CP26, chloroplastic [K08916]
- 18792611: chlorophyll a-b binding protein CP24 10A, chloroplastic [K08917]
- 18769718: delta(12)-fatty-acid desaturase FAD2 [K10256; EC 1.14.19.6, 1.14.19.22]
- 18774949: delta(12)-oleate desaturase [K10256; EC 1.14.19.6, 1.14.19.22]
- 18787197: probable NADH dehydrogenase [ubiquinone] 1 alpha subcomplex subunit 12 [K11352]
- 18793090: NADH dehydrogenase [ubiquinone] 1 alpha subcomplex subunit 13-A [K11353]
- 18777437: chlorophyll a-b binding protein of LHCII type 1 [K14172]
- 18775575: photosystem I subunit O [K14332]
- 18793901: alpha-(1,4)-fucosyltransferase [K14412; EC 2.4.1.65]
- 18790330: beta-1,3-galactosyltransferase GALT1 [K14413; EC 2.4.1.-]
- 18782781: isoprenylcysteine alpha-carbonyl methylesterase ICME [K15889; EC 3.1.1.-]
- 18788471: probable isoprenylcysteine alpha-carbonyl methylesterase ICMEL1 [K15889; EC 3.1.1.-]
- 18789358: putative membrane-bound O-acyltransferase C24H6.01c isoform X1 [K25162]

Modules complete in this genome
- Lysine biosynthesis, DAP aminotransferase pathway, aspartate => lysine (M00527)
- Tocopherol/tocotorienol biosynthesis, homogentisate + phytyl/geranylgeranyl-PP => tocopherol/tocotorienol (M00112)
- Jasmonic acid biosynthesis (M00113)
- Valine/isoleucine biosynthesis, pyruvate => valine / 2-oxobutanoate => isoleucine (M00019)
- Serine biosynthesis, glycerate-3P => serine (M00020)
- Cysteine biosynthesis, serine => cysteine (M00021)
- Shikimate pathway, phosphoenolpyruvate + erythrose-4P => chorismate (M00022)
- Tryptophan biosynthesis, chorismate => tryptophan (M00023)
- GABA (gamma-Aminobutyrate) shunt (M00027)
- Riboflavin biosynthesis, plants and bacteria, GTP => riboflavin/FMN/FAD (M00125)
- Tetrahydrofolate biosynthesis, GTP => THF (M00126)
- Ethylene biosynthesis, methionine => ethylene (M00368)
- C10-C20 isoprenoid biosynthesis, bacteria (M00364)
- C10-C20 isoprenoid biosynthesis, plants (M00366)
- Histidine biosynthesis, PRPP => histidine (M00026)
- Ornithine biosynthesis, glutamate => ornithine (M00028)
- Pyrimidine degradation, uracil => beta-alanine, thymine => 3-aminoisobutanoate (M00046)
- De novo purine biosynthesis, PRPP + glutamine => IMP (M00048)
- Adenine ribonucleotide biosynthesis, IMP => ADP,ATP (M00049)
- Guanine ribonucleotide biosynthesis, IMP => GDP,GTP (M00050)
- Pyrimidine ribonucleotide biosynthesis, UMP => UDP/UTP,CDP/CTP (M00052)
- Inositol phosphate metabolism, Ins(1,3,4)P3 => phytate (M00132)
- Polyamine biosynthesis, arginine => ornithine => putrescine (M00134)
- Deoxyribonucleotide biosynthesis, ADP/GDP/CDP/UDP => dATP/dGTP/dCTP/dUTP (M00053)
- Methionine salvage pathway (M00034)
- Leucine degradation, leucine => acetoacetate + acetyl-CoA (M00036)
- Tyrosine biosynthesis, chorismate => arogenate => tyrosine (M00040)
- beta-Oxidation, acyl-CoA synthesis (M00086)
- Flavanone biosynthesis, phenylalanine => naringenin (M00137)
- Flavonoid biosynthesis, naringenin => pelargonidin (M00138)
- N-glycan precursor biosynthesis (M00055)
- Monolignol biosynthesis, phenylalanine/tyrosine => monolignol (M00039)
- Tyrosine degradation, tyrosine => homogentisate (M00044)
- Castasterone biosynthesis, plants, campesterol => castasterone (M00371)
- NAD(P)H:quinone oxidoreductase, chloroplasts and cyanobacteria (M00145)
- Citrate cycle, first carbon oxidation, oxaloacetate => 2-oxoglutarate (M00010)
- Glyoxylate cycle (M00012)
- Glycolysis, core module involving three-carbon compounds (M00002)
- Gluconeogenesis, oxaloacetate => fructose-6P (M00003)
- Pentose phosphate pathway (Pentose phosphate cycle) (M00004)
- PRPP biosynthesis, ribose-5P => PRPP (M00005)
- Pentose phosphate pathway, oxidative phase, glucose-6P => ribulose-5P (M00006)
- Glycolysis (Embden-Meyerhof pathway), glucose => pyruvate (M00001)
- Abscisic acid biosynthesis, plants, 9'-cis-neoxanthin/9-cis-violaxanthin => abscisic acid (M00372)
- Ascorbate biosynthesis, plants, fructose-6P => ascorbate (M00114)
- NAD biosynthesis, aspartate => quinolinate => NAD (M00115)
- Glutathione biosynthesis, glutamate => glutathione (M00118)
- Fatty acid elongation in endoplasmic reticulum (M00415)
- Pentose phosphate pathway, non-oxidative phase, fructose-6P => ribose-5P (M00007)
- Proline biosynthesis, glutamate => proline (M00015)
- Methionine biosynthesis, aspartate => homoserine => methionine (M00017)
- Threonine biosynthesis, aspartate => homoserine => threonine (M00018)
- Coenzyme A biosynthesis, pantothenate => CoA (M00120)
- Heme biosynthesis, plants and bacteria, glutamate => heme (M00121)
- Biotin biosynthesis, pimeloyl-ACP/CoA => biotin (M00123)
- C5 isoprenoid biosynthesis, mevalonate pathway (M00095)
- C5 isoprenoid biosynthesis, non-mevalonate pathway (M00096)
- Lycopene biosynthesis, geranylgeranyl-PP => lycopene (M00097)
- Acylglycerol degradation (M00098)
- Sphingosine biosynthesis (M00099)
- Sphingosine degradation (M00100)
- C4-dicarboxylic acid cycle, phosphoenolpyruvate carboxykinase type (M00170)
- C4-dicarboxylic acid cycle, NAD - malic enzyme type (M00171)
- C4-dicarboxylic acid cycle, NADP - malic enzyme type (M00172)
- UDP-Glc biosynthesis, Glc => UDP-Glc (M00549)
- Betaine biosynthesis, choline => betaine (M00555)
- Glycine cleavage system (M00621)
- Assimilatory nitrate reduction, nitrate => ammonia (M00531)
- Photorespiration (M00532)
- N-glycosylation by oligosaccharyltransferase (M00072)
- N-glycan precursor trimming (M00073)
- Isoleucine biosynthesis, threonine => 2-oxobutanoate => isoleucine (M00570)
- F-type ATPase, prokaryotes and chloroplasts (M00157)
- Leucine biosynthesis, 2-oxoisovalerate => 2-oxoisocaproate (M00432)
- Pectin degradation (M00081)
- Fatty acid biosynthesis, initiation (M00082)
- Fatty acid biosynthesis, elongation (M00083)
- Photosystem II (M00161)
- CAM (Crassulacean acid metabolism), dark (M00168)
- Pyruvate oxidation, pyruvate => acetyl-CoA (M00307)
- beta-Oxidation (M00087)
- Triacylglycerol biosynthesis (M00089)
- Phosphatidylethanolamine (PE) biosynthesis, ethanolamine => PE (M00092)
- Ceramide biosynthesis (M00094)
- Photosystem I (M00163)
- Reductive pentose phosphate cycle (Calvin cycle) (M00165)
- CAM (Crassulacean acid metabolism), light (M00169)
- Arginine biosynthesis, ornithine => arginine (M00844)
- Glycogen biosynthesis, glucose-1P => glycogen/starch (M00854)
- Lipoic acid biosynthesis, plants and bacteria, octanoyl-ACP => dihydrolipoyl-E2/H (M00881)
- Lipoic acid biosynthesis, eukaryotes, octanoyl-ACP => dihydrolipoyl-H (M00882)
- Molybdenum cofactor biosynthesis, GTP => molybdenum cofactor (M00880)
- UDP-GlcNAc biosynthesis, eukaryotes, Fru-6P => UDP-GlcNAc (M00892)
- Phenylalanine biosynthesis, chorismate => arogenate => phenylalanine (M00910)
- Pyrimidine deoxyribonucleotide biosynthesis, UDP => dTTP (M00938)
- Gibberellin A12 biosynthesis, plants, GAPP => GA12 (M00927)
- Proline degradation, proline => glutamate (M00970)
- Proline metabolism (M00972)
- Phytosterol biosynthesis, squalene 2,3-epoxide => campesterol/sitosterol (M00917)
- Phylloquinone biosynthesis, chorismate (+ phytyl-PP) => phylloquinol (M00932)
- Plastoquinone biosynthesis, homogentisate + solanesyl-PP => plastoquinol (M00933)
- Pyridoxal phosphate biosynthesis, R5P + glyceraldehyde-3P + glutamine => pyridoxal-P (M00916)
- Thiamine salvage pathway, HMP/HET => TMP (M00899)
- Gibberellin A4/A1 biosynthesis, plants, GA12/GA53 => GA4/GA1 (M00928)
- UDP-L-Ara biosynthesis, L-Ala => UDP-L-Ala (M00998)
- GDP-L-Fuc biosynthesis, GDP-Man => GDP-L-Fuc (M01016)
- UDP-Xyl/L-Ara biosynthesis, UDP-Glc => UDP-Xyl => UDP-L-Ala (M00997)
- Lutein biosynthesis, plants, lycopene => lutein (M01040)
- UDP-GlcA/GalA biosynthesis, UDP-Glc => UDP-GlcA => UDP-GalA (M00999)
- Sulfoquinovosyldiacylglycerol (SQDG) biosynthesis, glucose-1P => SQDG (M01048)
- UDP-L-Rha biosynthesis, UDP-Glc => UDP-L-Rha (M01021)
- UDP-GlcA biosynthesis, myo-inositol => GlcA => UDP-GlcA (M00994)
- Xanthophyll cycle (M01046)
- UDP-GlcNAc biosynthesis, GlcNAc => UDP-GlcNAc (M01003)
- GDP-Man biosynthesis, Man => GDP-Man (M01015)
- Assimilatory sulfate reduction, plants, sulfate => H2S (M00987)
- Zeaxanthin biosynthesis, lycopene => beta-carotene => zeaxanthin (M01045)
- GDP-L-Fuc biosynthesis, L-Fuc => GDP-L-Fuc (M01001)
- GDP-Man biosynthesis, Fru-6P => GDP-Man (M01000)

Related pathways
- Glycolysis / Gluconeogenesis; Citrate cycle (TCA cycle); Pentose phosphate pathway; Pentose and glucuronate interconversions; Fructose and mannose metabolism; Galactose metabolism; Ascorbate and aldarate metabolism; Fatty acid biosynthesis; Fatty acid elongation; Fatty acid degradation; Cutin, suberine and wax biosynthesis; Steroid biosynthesis; Ubiquinone and other terpenoid-quinone biosynthesis; Oxidative phosphorylation; Photosynthesis; Photosynthesis - antenna proteins; Arginine biosynthesis; Purine metabolism; Caffeine metabolism; Pyrimidine metabolism; Alanine, aspartate and glutamate metabolism; Glycine, serine and threonine metabolism; Monobactam biosynthesis; Cysteine and methionine metabolism; Valine, leucine and isoleucine degradation; Valine, leucine and isoleucine biosynthesis; Lysine biosynthesis; Lysine degradation; Arginine and proline metabolism; Histidine metabolism; Tyrosine metabolism; Phenylalanine metabolism; Tryptophan metabolism; Phenylalanine, tyrosine and tryptophan biosynthesis; beta-Alanine metabolism; Taurine and hypotaurine metabolism; Phosphonate and phosphinate metabolism; Selenocompound metabolism; Cyanoamino acid metabolism; D-Amino acid metabolism; Glutathione metabolism; Starch and sucrose metabolism; N-Glycan biosynthesis; Other glycan degradation; Various types of N-glycan biosynthesis; Other types of O-glycan biosynthesis; Amino sugar and nucleotide sugar metabolism; Glycosaminoglycan degradation; Exopolysaccharide biosynthesis; Glycerolipid metabolism; Inositol phosphate metabolism; Glycosylphosphatidylinositol (GPI)-anchor biosynthesis; Glycerophospholipid metabolism; Ether lipid metabolism; Arachidonic acid metabolism; Linoleic acid metabolism; alpha-Linolenic acid metabolism; Sphingolipid metabolism; Glycosphingolipid biosynthesis - lacto and neolacto series; Glycosphingolipid biosynthesis - globo and isoglobo series; Glycosphingolipid biosynthesis - ganglio series; Pyruvate metabolism; Glyoxylate and dicarboxylate metabolism; Propanoate metabolism; Butanoate metabolism; C5-Branched dibasic acid metabolism; One carbon pool by folate; Carbon fixation by Calvin cycle; Thiamine metabolism; Riboflavin metabolism; Vitamin B6 metabolism; Nicotinate and nicotinamide metabolism; Pantothenate and CoA biosynthesis; Biotin metabolism; Lipoic acid metabolism; Folate biosynthesis; Porphyrin metabolism; Terpenoid backbone biosynthesis; Monoterpenoid biosynthesis; Diterpenoid biosynthesis; Brassinosteroid biosynthesis; Carotenoid biosynthesis; Zeatin biosynthesis; Sesquiterpenoid and triterpenoid biosynthesis; Nitrogen metabolism; Sulfur metabolism; Phenylpropanoid biosynthesis; Flavonoid biosynthesis; Anthocyanin biosynthesis; Isoflavonoid biosynthesis; Flavone and flavonol biosynthesis; Isoquinoline alkaloid biosynthesis; Tropane, piperidine and pyridine alkaloid biosynthesis; Betalain biosynthesis; Glucosinolate biosynthesis; Biosynthesis of various plant secondary metabolites; Biosynthesis of unsaturated fatty acids
